blankName (saracardoso/Metabolic_Models): Galactose metabolism
Organism: Homo sapiens
21 reactions and 29 genes.

1. MAR04130, EC 2.7.1.6
   ATP + galactose → ADP + alpha-D-galactose-1-phosphate + H+  (cytosol)
   Genes: GALK1 or GALK2

2. MAR04131, EC 2.7.7.12
   glucose-1-phosphate + UDP-galactose ⇌ alpha-D-galactose-1-phosphate + UDP-glucose  (cytosol)
   Genes: GALT

3. MAR08767, EC 2.7.7.12
   alpha-D-galactose-1-phosphate + H+ + UTP → PPi + UDP-galactose  (cytosol)
   Genes: GALT

4. MAR04128, EC 5.1.3.2
   UDP-galactose → UDP-glucose  (cytosol)
   Genes: GALE
   Evidence: PMID 191453, 845161 Closed in the default model.

5. MAR04132, EC 2.7.7.12
   galactose-1-phosphate + UDP-glucose → glucose-1-phosphate + UDP-galactose  (cytosol)
   Genes: GALT
   Evidence: PMID 10993714

6. MAR03944, EC 2.7.7.9
   glucose-1-phosphate + H+ + UTP → PPi + UDP-glucose  (cytosol)
   Genes: UGP2
   Evidence: PMID 223665, 4433565, 4436332, 6318818, 6320876, 8612650

7. MAR04303, EC 3.2.1.10, 3.2.1.20, 3.2.1.48
   H2O + sucrose → fructose + glucose  (extracellular)
   Genes: SI or GAA or GANC or MGAM
   Evidence: PMID 12055199

8. MAR04832, EC 3.2.1.23
   3-keto-beta-D-galactose + glucose → 3-ketolactose + H2O  (extracellular)
   Genes: LCT and GLB1L and GLB1 and TMPPE
   Evidence: PMID 3109378 Closed in the default model.

9. MAR04831, EC 1.1.99.13
   lactose + NAD+ ⇌ 3-ketolactose + H+ + NADH  (extracellular)

10. MAR04414, EC 2.7.1.6
   ATP + galactose → ADP + galactose-1-phosphate + H+  (cytosol)
   Genes: GALK1 or GALK2 or FAM227B
   Evidence: PMID 8908517

11. MAR04415, EC 3.2.1.23, 3.2.1.108
   H2O + lactose → galactose + glucose  (extracellular)
   Genes: LCT and GLB1L and GLB1 and TMPPE
   Evidence: PMID 6786877 Closed in the default model.

12. MAR04416, EC 3.2.1.22, 3.2.1.23
   galactosylglycerol + H2O → galactose + glycerol  (extracellular)
   Genes: GLA or GLB1 or RPL36A
   Evidence: PMID 3569296

13. MAR07674, EC 2.4.1.22
   glucose + UDP-galactose → H+ + lactose + UDP  (Golgi apparatus)
   Genes: B4GALT1 or B4GALT2 or LALBA Closed in the default model.

14. MAR08761, EC 2.7.1.3
   ATP + D-tagatose → ADP + D-tagatose-6-phosphate + H+  (cytosol)
   Genes: KHK Closed in the default model.

15. MAR04775, EC 2.7.1.11
   D-tagatose-6-phosphate + ITP → H+ + IDP + tagatose-1,6-bisphosphate  (cytosol)
   Genes: PFKP or PFKL or PFKM
   Evidence: PMID 131802, 1810251 Closed in the default model.

16. MAR04774, EC 2.7.1.11
   CDP + H+ + tagatose-1,6-bisphosphate → CTP + D-tagatose-6-phosphate  (cytosol)
   Genes: PFKP or PFKL or PFKM
   Evidence: PMID 131802, 1810251, 193556, 2987258, 6091737 Closed in the default model.

17. MAR08762, EC 4.1.2.13
   D-tagatose-6-phosphate → DHAP + glyceraldehyde  (cytosol)
   Genes: ALDOC or ALDOB or ALDOA or LOC112694756 Closed in the default model.

18. MAR08764, EC 3.2.1.108
   H2O + lactose → galactose + glucose  (lysosome)
   Genes: LCT Closed in the default model.

19. MAR08766, EC 1.1.1.21
   galactose + H+ + NADPH ⇌ galactitol + NADP+  (cytosol)
   Genes: AKR1B1 or AKR1B10

20. Ketohexokinase (D-Tagatose) (MAR01472), EC 2.7.1.3
   ATP + D-tagatose → ADP + H+ + D-Tagatose 1-Phosphate  (cytosol)
   Genes: KHK
   Evidence: PMID 2996495, 6284103, 6298387 Closed in the default model.

21. D-Tagatose 1-Phosphate D-Glyceraldehyde-3-Phosphate-Lyase (MAR01038), EC 4.1.2.13
   D-Tagatose 1-Phosphate → DHAP + glyceraldehyde  (cytosol)
   Genes: ALDOB
   Evidence: PMID 2996495, 6284103, 6298387 Closed in the default model.

Genes: UGP2, GALE, GALK1, GALK2, GALT, SI, GAA, GANC, MGAM, FAM227B, LCT, GLB1L, GLB1, TMPPE, GLA, RPL36A, PFKP, PFKL, PFKM, B4GALT1, B4GALT2, LALBA, KHK, ALDOC, ALDOB, ALDOA, LOC112694756, AKR1B1, AKR1B10